AGORA2 Clostridiaceae nov ERR2221361: Butanoate metabolism
Organism: Clostridiaceae nov ERR2221361
4 reactions and 7 genes.

1. acyl-CoA dehydrogenase (butanoyl-CoA) (ACOAD1), EC 1.3.8.1
   crotonoyl-CoA(4-) + H+ + NADH ⇌ Butanoyl-CoA + NAD+  (cytosol)
   Genes: ERR2221361.contigs.RAST.CDS.1258 or ERR2221361.contigs.RAST.CDS.484

2. butyrate---acetoacetate CoA-transferase (BCOAACT), EC 2.8.3.9
   Acetoacetate + Butanoyl-CoA ⇌ Acetoacetyl-CoA + Butyrate  (cytosol)
   Genes: ERR2221361.contigs.RAST.CDS.1205 or ERR2221361.contigs.RAST.CDS.1204

3. acetoacetyl-CoA reductase (PHPB2), EC 1.1.1.36
   Acetoacetyl-CoA + H+ + NADPH ⇌ (S)-3-hydroxybutanoyl-CoA(4-) + NADP+  (cytosol)
   Genes: ERR2221361.contigs.RAST.CDS.480

4. Butyrate kinase, reversible (BUTKr), EC 2.7.2.7
   ATP + Butyrate ⇌ ADP + Butanoyl phosphate  (cytosol)
   Genes: ERR2221361.contigs.RAST.CDS.1127 or ERR2221361.contigs.RAST.CDS.1125

Genes: ERR2221361.contigs.RAST.CDS.1258, ERR2221361.contigs.RAST.CDS.484, ERR2221361.contigs.RAST.CDS.1205, ERR2221361.contigs.RAST.CDS.1204, ERR2221361.contigs.RAST.CDS.1127, ERR2221361.contigs.RAST.CDS.1125, ERR2221361.contigs.RAST.CDS.480